One subsystem of Path2Models BMID000000141980, a genome-scale metabolic model of Prevotella ruminicola (strain ATCC 19189 / JCM 8958 / 23): 6 reactions and 6 genes.
The model assigns no subsystems; reactions are grouped by the KEGG pathway of their KEGG reaction, so a group may be only a fragment of its pathway. Arrows are two-way because the pipeline did not curate directions.

- H(+) + 3-phospho-D-glycerate + ADP <=> D-glycerate + ATP in the intracellular. ATP:(R)-glycerate 3-phosphotransferase (EC 2.7.1.31), encoded by PRU_RS08770 or MetaCyc_GHX6_1640_MONOMER.
- a 1,2-diacylglycerol-3-phosphate + CoA <=> 1-acyl-sn-glycerol 3-phosphate + acyl-CoA in the intracellular. acyl-CoA:1-acyl-sn-glycerol-3-phosphate 2-O-acyltransferase (EC 2.3.1.51), encoded by PRU_RS08345 or MetaCyc_GHX6_1556_MONOMER.
- CoA + 1-acyl-sn-glycerol 3-phosphate <=> acyl-CoA + sn-glycerol 3-phosphate(2-) in the intracellular. acyl-CoA:sn-glycerol-3-phosphate 1-O-acyltransferase (EC 2.3.1.15), no gene assigned.
- 3-[alpha-D-galactosyl-(1->6)-beta-D-galactosyl]-1,2-diacyl-sn-glycerol + H2O <=> D-galactopyranose + 1,2-diacyl-3-beta-D-galactosyl-sn-glycerol in the intracellular. Digalactosyl-diacylglycerol galactohydrolase (EC 3.2.1.22), encoded by PRU_RS12915.
- H2O + a triacylglycerol <=> H(+) + 1,2-diacyl-sn-glycerol + fatty acid anion in the intracellular. triacylglycerol acylhydrolase (EC 3.1.1.3, 3.1.1.34, 3.1.1.79), encoded by MetaCyc_GHX6_2671_MONOMER.
- H2O + a monoacylglycerol <=> H(+) + fatty acid anion + alditol in the intracellular. 1-acylglycerol acylhydrolase (EC 3.1.1.23, 3.1.1.79), no gene assigned.

Genes: PRU_RS08770, MetaCyc_GHX6_1640_MONOMER, PRU_RS08345, MetaCyc_GHX6_1556_MONOMER, PRU_RS12915, MetaCyc_GHX6_2671_MONOMER

Subsystem: Glycerolipid metabolism